Phosphatidylethanolamine Biosynthesis PE(20:2(11Z,14Z)/18:1(11Z)) (PW133131)

Organism: Mus musculus
Category: Metabolic
Propagated by homology from PW016339

Summary
Phosphatidylethanolamines (PE) are a class of phospholipids that incorporate a phosphoric acid headgroup into a diacylglycerol backbone. They are the second most abundant phospholipid in eukaryotic cell membranes, and contrary to phosphatidylcholine, it is concentrated with phosphatidylserine in the cell membrane's inner leaflet. In Homo sapiens, there exist two phosphatidylethanolamine biosynthesis pathways. In the visualization, all enzymes that are dark green in colour are membrane-localized. The first pathway synthesizes phosphatidylethanolamine from ethanolamine via the Kennedy pathway. First, the cytosol-localized enzyme choline/ethanolamine kinase catalyzes the conversion of choline into phosphocholine. Second, choline-phosphate cytidylyltransferase, localized to the endoplasmic reticulum membrane, catalyzes the conversion of phosphocholine to CDP-choline. Last, choline/ethanolaminephosphotransferase catalyzes phosphatidylcholine biosynthesis from CDP-choline. It requires either magnesium or manganese ions as cofactors. Phosphatidylethanolamine is also synthesized from phosphatidylserine at the mitochondrial inner membrane by phosphatidylserine decarboxylase. Phosphatidylserine, itself, is synthesized using a base-exchange reaction with phosphatidylcholine. This reaction is catalyzed by phosphatidylserine synthase which is located in the endoplasmic reticulum membrane.

Reactions among these elements
1. Ethanolamine + Adenosine triphosphate => O-Phosphoethanolamine + Adenosine diphosphate + Hydrogen Ion; enzyme: Choline/ethanolamine kinase (Chka)
2. Cytidine triphosphate + O-Phosphoethanolamine => Pyrophosphate + CDP-ethanolamine; enzyme: Ethanolamine-phosphate cytidylyltransferase (Pcyt2)
3. CDP-ethanolamine + DG(20:2(11Z,14Z)/18:1(11Z)/0:0) => Cytidine monophosphate + PE(20:2(11Z,14Z)/18:1(11Z)); enzyme: Choline/ethanolaminephosphotransferase
4. PC(20:2(11Z,14Z)/18:1(11Z)) + L-Serine => Choline + PS(20:2(11Z,14Z)/18:1(11Z)); enzyme: Phosphatidylserine synthase
5. PS(20:2(11Z,14Z)/18:1(11Z)) => PE(20:2(11Z,14Z)/18:1(11Z)) + Carbon dioxide; enzyme: Phosphatidylserine decarboxylase

Proteins
Ethanolamine-phosphate cytidylyltransferase (Pcyt2, Q922E4)

Metabolites
Adenosine diphosphate; Adenosine triphosphate; Carbon dioxide; CDP-ethanolamine; Choline; Cytidine monophosphate; Cytidine triphosphate; DG(20:2(11Z,14Z)/18:1(11Z)/0:0); Ethanolamine; Hydrogen Ion; L-Serine; O-Phosphoethanolamine; PC(20:2(11Z,14Z)/18:1(11Z)); PE(20:2(11Z,14Z)/18:1(11Z)); Phosphatidylcholine; PS(20:2(11Z,14Z)/18:1(11Z)); Pyrophosphate